Model Exported from COBRA Toolbox (jensenlab/BacterAI): Pentose phosphate pathway
Organism: an organism or community that the file does not name
9 reactions and 10 genes.
The model file names no subsystems; reactions are grouped by the subsystem or pathway that their identifiers have in BiGG, VMH, KEGG or MetaCyc, so a group may be only a fragment of its pathway.

1. D-Ribose 1,5-phosphomutase (R01057), EC 5.4.2.7
   Ribose 1-phosphate <=> ribose-5-phosphate  (cytosol)
   Genes: DK181_RS06840

2. ATP:D-ribose-5-phosphate pyrophosphotransferase (R01049), EC 2.7.6.1
   ATP + ribose-5-phosphate => AMP + H+ + PRPP  (cytosol)
   Genes: DK181_RS00215 or DK181_RS05775

3. D-Ribose-5-phosphate ketol-isomerase (R01056), EC 5.3.1.6
   D-Ribulose5-phosphate <=> ribose-5-phosphate  (cytosol)
   Genes: DK181_RS06225 or DK181_RS06845

4. Sedoheptulose-7-phosphate:D-glyceraldehyde-3-phosphate (R01641), EC 2.2.1.1
   Glyceraldehyde3-phosphate + Sedoheptulose7-phosphate <=> ribose-5-phosphate + D-Xylulose5-phosphate  (cytosol)
   Genes: DK181_RS01810

5. D-Ribulose-5-phosphate 3-epimerase (R01529), EC 5.1.3.1
   D-Xylulose5-phosphate <=> D-Ribulose5-phosphate  (cytosol)
   Genes: DK181_RS01560

6. 2-Deoxy-D-ribose-5-phosphate acetaldehyde-lyase (R01066), EC 4.1.2.4
   deoxyribose-5-phosphate <=> Acetaldehyde + Glyceraldehyde3-phosphate  (cytosol)
   Genes: DK181_RS04355

7. Sedoheptulose-7-phosphate:D-glyceraldehyde-3-phosphate (R08575), EC 2.2.1.2
   D-fructose-6-phosphate + D-Erythrose4-phosphate <=> Glyceraldehyde3-phosphate + Sedoheptulose7-phosphate  (cytosol)
   Genes: SSO_Gap1

8. 2-Deoxy-D-ribose 1-phosphate 1,5-phosphomutase (R02749), EC 5.4.2.7
   deoxyribose-5-phosphate <=> deoxyribose-1-phosphate  (cytosol)
   Genes: DK181_RS06840

9. glycerate kinase (R08572), EC 2.7.1.165
   ATP + D-Glycerate => ADP + H+ + 2-Phospho-D-glycerate  (cytosol)
   Genes: DK181_RS03740

Genes: DK181_RS00215, DK181_RS05775, DK181_RS06225, DK181_RS06845, DK181_RS06840, DK181_RS04355, DK181_RS01810, SSO_Gap1, DK181_RS01560, DK181_RS03740